Merged_Matrix_Aarash_Sampling (opencobra/cobratoolbox): Reactions with no subsystem (part 129 of 165)
Organism: Escherichia coli str. K-12 substr. MG1655
21493 reactions and 207 genes.

reaction | equation | compartment | EC | gene rule | PMID
b2324_CONV2 | b2324_mRNA_2 → b2324_mRNA_1 | several | - | - | -
b2324_mRNA_degr1 | Orn_dim + 501 ATP C10H12N5O13P3 + b2324_mRNA_2 + degradosome + 501 H2O ⇌ 501 ADP C10H12N5O10P2 + b2324_mRNA_2_degr + 501 H+ + 501 Phosphate | several | - | - | -
b2324_mRNA_degr2 | b2324_mRNA_2_degr + 2006 H2O → Orn_dim_inact + 460 AMP C10H12N5O7P + 480 CMP C9H12N3O8P + degradosome_inact + 580 GMP C10H12N5O8P + GTP C10H12N5O14P3 + 2006 H+ + 486 UMP C9H11N2O9P | several | - | - | -
b2325_CONV2 | b2325_mRNA_2 → b2325_mRNA_1 | several | - | - | -
b2325_mRNA_degr1 | Orn_dim + 69 ATP C10H12N5O13P3 + b2325_mRNA_2 + degradosome + 69 H2O ⇌ 69 ADP C10H12N5O10P2 + b2325_mRNA_2_degr + 69 H+ + 69 Phosphate | several | - | - | -
b2325_mRNA_degr2 | b2325_mRNA_2_degr + 278 H2O → Orn_dim_inact + 65 AMP C10H12N5O7P + 62 CMP C9H12N3O8P + degradosome_inact + 85 GMP C10H12N5O8P + 278 H+ + 67 UMP C9H11N2O9P | several | - | - | -
b2326_CONV2 | b2326_mRNA_2 → b2326_mRNA_1 | several | - | - | -
b2326_mRNA_degr1 | Orn_dim + 137 ATP C10H12N5O13P3 + b2326_mRNA_2 + degradosome + 137 H2O ⇌ 137 ADP C10H12N5O10P2 + b2326_mRNA_2_degr + 137 H+ + 137 Phosphate | several | - | - | -
b2326_mRNA_degr2 | b2326_mRNA_2_degr + 547 H2O → Orn_dim_inact + 133 AMP C10H12N5O7P + 127 CMP C9H12N3O8P + degradosome_inact + 149 GMP C10H12N5O8P + 547 H+ + 139 UMP C9H11N2O9P | several | - | - | -
b2327_CONV2 | b2327_mRNA_2 → b2327_mRNA_1 | several | - | - | -
b2327_mRNA_degr1 | Orn_dim + 202 ATP C10H12N5O13P3 + b2327_mRNA_2 + degradosome + 202 H2O ⇌ 202 ADP C10H12N5O10P2 + b2327_mRNA_2_degr + 202 H+ + 202 Phosphate | several | - | - | -
b2327_mRNA_degr2 | b2327_mRNA_2_degr + 808 H2O → Orn_dim_inact + 156 AMP C10H12N5O7P + 202 CMP C9H12N3O8P + degradosome_inact + 225 GMP C10H12N5O8P + 808 H+ + 226 UMP C9H11N2O9P | several | - | - | -
b2328_CONV2 | b2328_mRNA_2 → b2328_mRNA_1 | several | - | - | -
b2328_mRNA_degr1 | Orn_dim + 206 ATP C10H12N5O13P3 + b2328_mRNA_2 + degradosome + 206 H2O ⇌ 206 ADP C10H12N5O10P2 + b2328_mRNA_2_degr + 206 H+ + 206 Phosphate | several | - | - | -
b2328_mRNA_degr2 | b2328_mRNA_2_degr + 824 H2O → Orn_dim_inact + 186 AMP C10H12N5O7P + 231 CMP C9H12N3O8P + degradosome_inact + 226 GMP C10H12N5O8P + 824 H+ + 182 UMP C9H11N2O9P | several | - | - | -
b2329_CONV2 | b2329_mRNA_2 → b2329_mRNA_1 | several | - | - | -
b2329_mRNA_degr1 | Orn_dim + 271 ATP C10H12N5O13P3 + b2329_mRNA_2 + degradosome + 271 H2O ⇌ 271 ADP C10H12N5O10P2 + b2329_mRNA_2_degr + 271 H+ + 271 Phosphate | several | - | - | -
b2329_mRNA_degr2 | b2329_mRNA_2_degr + 1085 H2O → Orn_dim_inact + 247 AMP C10H12N5O7P + 305 CMP C9H12N3O8P + degradosome_inact + 311 GMP C10H12N5O8P + 1085 H+ + 223 UMP C9H11N2O9P | several | - | - | -
b2330_CONV2 | b2330_mRNA_2 → b2330_mRNA_1 | several | - | - | -
b2330_mRNA_degr1 | Orn_dim + 233 ATP C10H12N5O13P3 + b2330_mRNA_2 + degradosome + 233 H2O ⇌ 233 ADP C10H12N5O10P2 + b2330_mRNA_2_degr + 233 H+ + 233 Phosphate | several | - | - | -
b2330_mRNA_degr2 | b2330_mRNA_2_degr + 932 H2O → Orn_dim_inact + 218 AMP C10H12N5O7P + 239 CMP C9H12N3O8P + degradosome_inact + 250 GMP C10H12N5O8P + GTP C10H12N5O14P3 + 932 H+ + 225 UMP C9H11N2O9P | several | - | - | -
b2400_CONV2 | b2400_mRNA_2 → b2400_mRNA_1 | several | - | - | -
b2400_mRNA_degr1 | Orn_dim + 354 ATP C10H12N5O13P3 + b2400_mRNA_2 + degradosome + 354 H2O ⇌ 354 ADP C10H12N5O10P2 + b2400_mRNA_2_degr + 354 H+ + 354 Phosphate | several | - | - | -
b2400_mRNA_degr2 | b2400_mRNA_2_degr + 1415 H2O → Orn_dim_inact + 348 AMP C10H12N5O7P + ATP C10H12N5O13P3 + 354 CMP C9H12N3O8P + degradosome_inact + 390 GMP C10H12N5O8P + 1415 H+ + 323 UMP C9H11N2O9P | several | - | - | -
b2414_mRNA_degr1 | Orn_dim + 243 ATP C10H12N5O13P3 + b2414_mRNA_2 + degradosome + 243 H2O ⇌ 243 ADP C10H12N5O10P2 + b2414_mRNA_2_degr + 243 H+ + 243 Phosphate | several | - | - | -
b2414_mRNA_degr2 | b2414_mRNA_2_degr + 971 H2O → Orn_dim_inact + 262 AMP C10H12N5O7P + ATP C10H12N5O13P3 + 234 CMP C9H12N3O8P + degradosome_inact + 255 GMP C10H12N5O8P + 971 H+ + 220 UMP C9H11N2O9P | several | - | - | -
b2415_mRNA_degr1 | Orn_dim + 64 ATP C10H12N5O13P3 + b2415_mRNA_2 + degradosome + 64 H2O ⇌ 64 ADP C10H12N5O10P2 + b2415_mRNA_2_degr + 64 H+ + 64 Phosphate | several | - | - | -
b2415_mRNA_degr2 | b2415_mRNA_2_degr + 257 H2O → Orn_dim_inact + 72 AMP C10H12N5O7P + ATP C10H12N5O13P3 + 67 CMP C9H12N3O8P + degradosome_inact + 64 GMP C10H12N5O8P + 257 H+ + 54 UMP C9H11N2O9P | several | - | - | -
b2416_mRNA_degr1 | Orn_dim + 432 ATP C10H12N5O13P3 + b2416_mRNA_2 + degradosome + 432 H2O ⇌ 432 ADP C10H12N5O10P2 + b2416_mRNA_2_degr + 432 H+ + 432 Phosphate | several | - | - | -
b2416_mRNA_degr2 | b2416_mRNA_2_degr + 1727 H2O → Orn_dim_inact + 460 AMP C10H12N5O7P + 399 CMP C9H12N3O8P + degradosome_inact + 459 GMP C10H12N5O8P + 1727 H+ + 410 UMP C9H11N2O9P | several | - | - | -
b2417_mRNA_degr1 | Orn_dim + 127 ATP C10H12N5O13P3 + b2417_mRNA_2 + degradosome + 127 H2O ⇌ 127 ADP C10H12N5O10P2 + b2417_mRNA_2_degr + 127 H+ + 127 Phosphate | several | - | - | -
b2417_mRNA_degr2 | b2417_mRNA_2_degr + 509 H2O → Orn_dim_inact + 143 AMP C10H12N5O7P + 113 CMP C9H12N3O8P + degradosome_inact + 128 GMP C10H12N5O8P + 509 H+ + 126 UMP C9H11N2O9P | several | - | - | -
b2421_mRNA_degr1 | Orn_dim + 228 ATP C10H12N5O13P3 + b2421_mRNA_2 + degradosome + 228 H2O ⇌ 228 ADP C10H12N5O10P2 + b2421_mRNA_2_degr + 228 H+ + 228 Phosphate | several | - | - | -
b2421_mRNA_degr2 | b2421_mRNA_2_degr + 911 H2O → Orn_dim_inact + 214 AMP C10H12N5O7P + 223 CMP C9H12N3O8P + degradosome_inact + 292 GMP C10H12N5O8P + 911 H+ + 183 UMP C9H11N2O9P | several | - | - | -
b2422_mRNA_degr1 | Orn_dim + 271 ATP C10H12N5O13P3 + b2422_mRNA_2 + degradosome + 271 H2O ⇌ 271 ADP C10H12N5O10P2 + b2422_mRNA_2_degr + 271 H+ + 271 Phosphate | several | - | - | -
b2422_mRNA_degr2 | b2422_mRNA_2_degr + 1086 H2O → Orn_dim_inact + 220 AMP C10H12N5O7P + 304 CMP C9H12N3O8P + degradosome_inact + 336 GMP C10H12N5O8P + 1086 H+ + 227 UMP C9H11N2O9P | several | - | - | -
b2423_mRNA_degr1 | Orn_dim + 218 ATP C10H12N5O13P3 + b2423_mRNA_2 + degradosome + 218 H2O ⇌ 218 ADP C10H12N5O10P2 + b2423_mRNA_2_degr + 218 H+ + 218 Phosphate | several | - | - | -
b2423_mRNA_degr2 | b2423_mRNA_2_degr + 874 H2O → Orn_dim_inact + 155 AMP C10H12N5O7P + 225 CMP C9H12N3O8P + degradosome_inact + 271 GMP C10H12N5O8P + 874 H+ + 224 UMP C9H11N2O9P | several | - | - | -
b2424_mRNA_degr1 | Orn_dim + 208 ATP C10H12N5O13P3 + b2424_mRNA_2 + degradosome + 208 H2O ⇌ 208 ADP C10H12N5O10P2 + b2424_mRNA_2_degr + 208 H+ + 208 Phosphate | several | - | - | -
b2424_mRNA_degr2 | b2424_mRNA_2_degr + 832 H2O → Orn_dim_inact + 133 AMP C10H12N5O7P + 210 CMP C9H12N3O8P + degradosome_inact + 259 GMP C10H12N5O8P + 832 H+ + 231 UMP C9H11N2O9P | several | - | - | -
b2425_mRNA_degr1 | Orn_dim + 254 ATP C10H12N5O13P3 + b2425_mRNA_2 + degradosome + 254 H2O ⇌ 254 ADP C10H12N5O10P2 + b2425_mRNA_2_degr + 254 H+ + 254 Phosphate | several | - | - | -
b2425_mRNA_degr2 | b2425_mRNA_2_degr + 1016 H2O → Orn_dim_inact + 268 AMP C10H12N5O7P + ATP C10H12N5O13P3 + 267 CMP C9H12N3O8P + degradosome_inact + 280 GMP C10H12N5O8P + 1016 H+ + 201 UMP C9H11N2O9P | several | - | - | -
b2463_mRNA_degr1 | Orn_dim + 570 ATP C10H12N5O13P3 + b2463_mRNA_2 + degradosome + 570 H2O ⇌ 570 ADP C10H12N5O10P2 + b2463_mRNA_2_degr + 570 H+ + 570 Phosphate | several | - | - | -
b2463_mRNA_degr2 | b2463_mRNA_2_degr + 2279 H2O → Orn_dim_inact + 534 AMP C10H12N5O7P + ATP C10H12N5O13P3 + 571 CMP C9H12N3O8P + degradosome_inact + 663 GMP C10H12N5O8P + 2279 H+ + 511 UMP C9H11N2O9P | several | - | - | -
b2465_mRNA_degr1 | Orn_dim + 501 ATP C10H12N5O13P3 + b2465_mRNA_2 + degradosome + 501 H2O ⇌ 501 ADP C10H12N5O10P2 + b2465_mRNA_2_degr + 501 H+ + 501 Phosphate | several | - | - | -
b2465_mRNA_degr2 | b2465_mRNA_2_degr + 2003 H2O → Orn_dim_inact + 484 AMP C10H12N5O7P + ATP C10H12N5O13P3 + 500 CMP C9H12N3O8P + degradosome_inact + 595 GMP C10H12N5O8P + 2003 H+ + 424 UMP C9H11N2O9P | several | - | - | -
b2471_mRNA_degr1 | Orn_dim + 89 ATP C10H12N5O13P3 + b2471_mRNA_2 + degradosome + 89 H2O ⇌ 89 ADP C10H12N5O10P2 + b2471_mRNA_2_degr + 89 H+ + 89 Phosphate | several | - | - | -
b2471_mRNA_degr2 | b2471_mRNA_2_degr + 356 H2O → Orn_dim_inact + 96 AMP C10H12N5O7P + ATP C10H12N5O13P3 + 84 CMP C9H12N3O8P + degradosome_inact + 83 GMP C10H12N5O8P + 356 H+ + 93 UMP C9H11N2O9P | several | - | - | -
b2472_mRNA_degr1 | Orn_dim + 282 ATP C10H12N5O13P3 + b2472_mRNA_2 + degradosome + 282 H2O ⇌ 282 ADP C10H12N5O10P2 + b2472_mRNA_2_degr + 282 H+ + 282 Phosphate | several | - | - | -
b2472_mRNA_degr2 | b2472_mRNA_2_degr + 1127 H2O → Orn_dim_inact + 251 AMP C10H12N5O7P + 278 CMP C9H12N3O8P + degradosome_inact + 325 GMP C10H12N5O8P + 1127 H+ + 274 UMP C9H11N2O9P | several | - | - | -
b2476_mRNA_degr1 | Orn_dim + 178 ATP C10H12N5O13P3 + b2476_mRNA_2 + degradosome + 178 H2O ⇌ 178 ADP C10H12N5O10P2 + b2476_mRNA_2_degr + 178 H+ + 178 Phosphate | several | - | - | -
b2476_mRNA_degr2 | b2476_mRNA_2_degr + 713 H2O → Orn_dim_inact + 184 AMP C10H12N5O7P + ATP C10H12N5O13P3 + 163 CMP C9H12N3O8P + degradosome_inact + 210 GMP C10H12N5O8P + 713 H+ + 156 UMP C9H11N2O9P | several | - | - | -
b2477_mRNA_degr1 | Orn_dim + 258 ATP C10H12N5O13P3 + b2477_mRNA_2 + degradosome + 258 H2O ⇌ 258 ADP C10H12N5O10P2 + b2477_mRNA_2_degr + 258 H+ + 258 Phosphate | several | - | - | -
b2477_mRNA_degr2 | b2477_mRNA_2_degr + 1034 H2O → Orn_dim_inact + 231 AMP C10H12N5O7P + 271 CMP C9H12N3O8P + degradosome_inact + 303 GMP C10H12N5O8P + 1034 H+ + 230 UMP C9H11N2O9P | several | - | - | -
b2478_mRNA_degr1 | Orn_dim + 219 ATP C10H12N5O13P3 + b2478_mRNA_2 + degradosome + 219 H2O ⇌ 219 ADP C10H12N5O10P2 + b2478_mRNA_2_degr + 219 H+ + 219 Phosphate | several | - | - | -
b2478_mRNA_degr2 | b2478_mRNA_2_degr + 878 H2O → Orn_dim_inact + 211 AMP C10H12N5O7P + ATP C10H12N5O13P3 + 209 CMP C9H12N3O8P + degradosome_inact + 246 GMP C10H12N5O8P + 878 H+ + 212 UMP C9H11N2O9P | several | - | - | -
b2499_mRNA_degr1 | Orn_dim + 259 ATP C10H12N5O13P3 + b2499_mRNA_2 + degradosome + 259 H2O ⇌ 259 ADP C10H12N5O10P2 + b2499_mRNA_2_degr + 259 H+ + 259 Phosphate | several | - | - | -
b2499_mRNA_degr2 | b2499_mRNA_2_degr + 1037 H2O → Orn_dim_inact + 245 AMP C10H12N5O7P + 244 CMP C9H12N3O8P + degradosome_inact + 304 GMP C10H12N5O8P + GTP C10H12N5O14P3 + 1037 H+ + 244 UMP C9H11N2O9P | several | - | - | -
b2500_mRNA_degr1 | Orn_dim + 159 ATP C10H12N5O13P3 + b2500_mRNA_2 + degradosome + 159 H2O ⇌ 159 ADP C10H12N5O10P2 + b2500_mRNA_2_degr + 159 H+ + 159 Phosphate | several | - | - | -
b2500_mRNA_degr2 | b2500_mRNA_2_degr + 637 H2O → Orn_dim_inact + 146 AMP C10H12N5O7P + 169 CMP C9H12N3O8P + degradosome_inact + 174 GMP C10H12N5O8P + 637 H+ + 149 UMP C9H11N2O9P | several | - | - | -
b2501_mRNA_degr1 | Orn_dim + 516 ATP C10H12N5O13P3 + b2501_mRNA_2 + degradosome + 516 H2O ⇌ 516 ADP C10H12N5O10P2 + b2501_mRNA_2_degr + 516 H+ + 516 Phosphate | several | - | - | -
b2501_mRNA_degr2 | b2501_mRNA_2_degr + 2066 H2O → Orn_dim_inact + 527 AMP C10H12N5O7P + ATP C10H12N5O13P3 + 516 CMP C9H12N3O8P + degradosome_inact + 494 GMP C10H12N5O8P + 2066 H+ + 529 UMP C9H11N2O9P | several | - | - | -
b2502_mRNA_degr1 | Orn_dim + 385 ATP C10H12N5O13P3 + b2502_mRNA_2 + degradosome + 385 H2O ⇌ 385 ADP C10H12N5O10P2 + b2502_mRNA_2_degr + 385 H+ + 385 Phosphate | several | - | - | -
b2502_mRNA_degr2 | b2502_mRNA_2_degr + 1541 H2O → Orn_dim_inact + 387 AMP C10H12N5O7P + 370 CMP C9H12N3O8P + degradosome_inact + 419 GMP C10H12N5O8P + 1541 H+ + 366 UMP C9H11N2O9P | several | - | - | -
b2507_fold_KJE_2 | GrpE_dim + b2507_m_DnaKJ_complex + H2O → DnaJ_dim_inact + GuaA_DnaK_GrpE_complex + ADP C10H12N5O10P2 + H+ + Phosphate | several | - | - | -
b2507_fold_KJE_3 | GuaA_DnaK_GrpE_complex + ATP C10H12N5O13P3 → DnaK_mono.ATP_inact + GrpE_dim_inact + GuaA_mono | several | - | - | -
b2507_mRNA_degr1 | Orn_dim + 394 ATP C10H12N5O13P3 + b2507_mRNA_2 + degradosome + 394 H2O ⇌ 394 ADP C10H12N5O10P2 + b2507_mRNA_2_degr + 394 H+ + 394 Phosphate | several | - | - | -
b2507_mRNA_degr2 | b2507_mRNA_2_degr + 1577 H2O → Orn_dim_inact + 360 AMP C10H12N5O7P + 406 CMP C9H12N3O8P + degradosome_inact + 448 GMP C10H12N5O8P + 1577 H+ + 364 UMP C9H11N2O9P | several | - | - | -
b2508_fold_KJE_2 | GrpE_dim + b2508_m_DnaKJ_complex + H2O → DnaJ_dim_inact + GuaB_DnaK_GrpE_complex + ADP C10H12N5O10P2 + H+ + Phosphate | several | - | - | -
b2508_fold_KJE_3 | GuaB_DnaK_GrpE_complex + ATP C10H12N5O13P3 → DnaK_mono.ATP_inact + GrpE_dim_inact + GuaB_mono | several | - | - | -
b2508_mRNA_degr1 | Orn_dim + 366 ATP C10H12N5O13P3 + b2508_mRNA_2 + degradosome + 366 H2O ⇌ 366 ADP C10H12N5O10P2 + b2508_mRNA_2_degr + 366 H+ + 366 Phosphate | several | - | - | -
b2508_mRNA_degr2 | b2508_mRNA_2_degr + 1466 H2O → Orn_dim_inact + 336 AMP C10H12N5O7P + ATP C10H12N5O13P3 + 380 CMP C9H12N3O8P + degradosome_inact + 422 GMP C10H12N5O8P + 1466 H+ + 328 UMP C9H11N2O9P | several | - | - | -
b2514_CONV2 | b2514_mRNA_2 → b2514_mRNA_1 | several | - | - | -
b2514_mRNA_degr1 | Orn_dim + 318 ATP C10H12N5O13P3 + b2514_mRNA_2 + degradosome + 318 H2O ⇌ 318 ADP C10H12N5O10P2 + b2514_mRNA_2_degr + 318 H+ + 318 Phosphate | several | - | - | -
b2514_mRNA_degr2 | b2514_mRNA_2_degr + 1274 H2O → Orn_dim_inact + 282 AMP C10H12N5O7P + 313 CMP C9H12N3O8P + degradosome_inact + 384 GMP C10H12N5O8P + GTP C10H12N5O14P3 + 1274 H+ + 295 UMP C9H11N2O9P | several | - | - | -
b2518_mRNA_degr1 | Orn_dim + 108 ATP C10H12N5O13P3 + b2518_mRNA_2 + degradosome + 108 H2O ⇌ 108 ADP C10H12N5O10P2 + b2518_mRNA_2_degr + 108 H+ + 108 Phosphate | several | - | - | -
b2518_mRNA_degr2 | b2518_mRNA_2_degr + 431 H2O → Orn_dim_inact + 97 AMP C10H12N5O7P + ATP C10H12N5O13P3 + 114 CMP C9H12N3O8P + degradosome_inact + 112 GMP C10H12N5O8P + 431 H+ + 108 UMP C9H11N2O9P | several | - | - | -
b2528_CONV2 | b2528_mRNA_2 → b2528_mRNA_1 | several | - | - | -
b2528_mRNA_degr1 | Orn_dim + 81 ATP C10H12N5O13P3 + b2528_mRNA_2 + degradosome + 81 H2O ⇌ 81 ADP C10H12N5O10P2 + b2528_mRNA_2_degr + 81 H+ + 81 Phosphate | several | - | - | -
b2528_mRNA_degr2 | b2528_mRNA_2_degr + 323 H2O → Orn_dim_inact + 83 AMP C10H12N5O7P + 68 CMP C9H12N3O8P + degradosome_inact + 99 GMP C10H12N5O8P + 323 H+ + 74 UMP C9H11N2O9P | several | - | - | -
b2529_CONV2 | b2529_mRNA_2 → b2529_mRNA_1 | several | - | - | -
b2529_mRNA_degr1 | Orn_dim + 96 ATP C10H12N5O13P3 + b2529_mRNA_2 + degradosome + 96 H2O ⇌ 96 ADP C10H12N5O10P2 + b2529_mRNA_2_degr + 96 H+ + 96 Phosphate | several | - | - | -
b2529_mRNA_degr2 | b2529_mRNA_2_degr + 386 H2O → Orn_dim_inact + 114 AMP C10H12N5O7P + 89 CMP C9H12N3O8P + degradosome_inact + 105 GMP C10H12N5O8P + 386 H+ + 79 UMP C9H11N2O9P | several | - | - | -
b2530_CONV2 | b2530_mRNA_2 → b2530_mRNA_1 | several | - | - | -
b2530_fold_KJE_2 | GrpE_dim + b2530_m_DnaKJ_complex + H2O → DnaJ_dim_inact + IscS_DnaK_GrpE_complex + ADP C10H12N5O10P2 + H+ + Phosphate | several | - | - | -
b2530_fold_KJE_3 | IscS_DnaK_GrpE_complex + ATP C10H12N5O13P3 → DnaK_mono.ATP_inact + GrpE_dim_inact + IscS_mono | several | - | - | -
b2530_mRNA_degr1 | Orn_dim + 303 ATP C10H12N5O13P3 + b2530_mRNA_2 + degradosome + 303 H2O ⇌ 303 ADP C10H12N5O10P2 + b2530_mRNA_2_degr + 303 H+ + 303 Phosphate | several | - | - | -
b2530_mRNA_degr2 | b2530_mRNA_2_degr + 1214 H2O → Orn_dim_inact + 298 AMP C10H12N5O7P + 322 CMP C9H12N3O8P + degradosome_inact + 326 GMP C10H12N5O8P + 1214 H+ + 269 UMP C9H11N2O9P | several | - | - | -
b2531_CONV2 | b2531_mRNA_2 → b2531_mRNA_1 | several | - | - | -
b2531_mRNA_degr1 | Orn_dim + 122 ATP C10H12N5O13P3 + b2531_mRNA_2 + degradosome + 122 H2O ⇌ 122 ADP C10H12N5O10P2 + b2531_mRNA_2_degr + 122 H+ + 122 Phosphate | several | - | - | -
b2531_mRNA_degr2 | b2531_mRNA_2_degr + 488 H2O → Orn_dim_inact + 109 AMP C10H12N5O7P + ATP C10H12N5O13P3 + 127 CMP C9H12N3O8P + degradosome_inact + 135 GMP C10H12N5O8P + 488 H+ + 117 UMP C9H11N2O9P | several | - | - | -
b2551_fold_KJE_2 | GrpE_dim + b2551_m_DnaKJ_complex + H2O → DnaJ_dim_inact + GlyA_DnaK_GrpE_complex + ADP C10H12N5O10P2 + H+ + Phosphate | several | - | - | -
b2551_fold_KJE_3 | GlyA_DnaK_GrpE_complex + ATP C10H12N5O13P3 → DnaK_mono.ATP_inact + GlyA_mono + GrpE_dim_inact | several | - | - | -
b2551_mRNA_degr1 | Orn_dim + 313 ATP C10H12N5O13P3 + b2551_mRNA_2 + degradosome + 313 H2O ⇌ 313 ADP C10H12N5O10P2 + b2551_mRNA_2_degr + 313 H+ + 313 Phosphate | several | - | - | -
b2551_mRNA_degr2 | b2551_mRNA_2_degr + 1253 H2O → Orn_dim_inact + 310 AMP C10H12N5O7P + ATP C10H12N5O13P3 + 326 CMP C9H12N3O8P + degradosome_inact + 343 GMP C10H12N5O8P + 1253 H+ + 274 UMP C9H11N2O9P | several | - | - | -
b2557_fold_KJE_2 | GrpE_dim + b2557_m_DnaKJ_complex + H2O → DnaJ_dim_inact + PurL_DnaK_GrpE_complex + ADP C10H12N5O10P2 + H+ + Phosphate | several | - | - | -
b2557_fold_KJE_3 | PurL_DnaK_GrpE_complex + ATP C10H12N5O13P3 → DnaK_mono.ATP_inact + GrpE_dim_inact + PurL_mono | several | - | - | -
b2557_mRNA_degr1 | Orn_dim + 972 ATP C10H12N5O13P3 + b2557_mRNA_2 + degradosome + 972 H2O ⇌ 972 ADP C10H12N5O10P2 + b2557_mRNA_2_degr + 972 H+ + 972 Phosphate | several | - | - | -
b2557_mRNA_degr2 | b2557_mRNA_2_degr + 3887 H2O → Orn_dim_inact + 837 AMP C10H12N5O7P + ATP C10H12N5O13P3 + 1047 CMP C9H12N3O8P + degradosome_inact + 1165 GMP C10H12N5O8P + 3887 H+ + 838 UMP C9H11N2O9P | several | - | - | -
b2559_CONV2 | b2559_mRNA_2 → b2559_mRNA_1 | several | - | - | -
b2559_mRNA_degr1 | Orn_dim + 134 ATP C10H12N5O13P3 + b2559_mRNA_2 + degradosome + 134 H2O ⇌ 134 ADP C10H12N5O10P2 + b2559_mRNA_2_degr + 134 H+ + 134 Phosphate | several | - | - | -
b2559_mRNA_degr2 | b2559_mRNA_2_degr + 536 H2O → Orn_dim_inact + 121 AMP C10H12N5O7P + 126 CMP C9H12N3O8P + degradosome_inact + 165 GMP C10H12N5O8P + 536 H+ + 125 UMP C9H11N2O9P | several | - | - | -
b2560_CONV2 | b2560_mRNA_2 → b2560_mRNA_1 | several | - | - | -
b2560_mRNA_degr1 | Orn_dim + 159 ATP C10H12N5O13P3 + b2560_mRNA_2 + degradosome + 159 H2O ⇌ 159 ADP C10H12N5O10P2 + b2560_mRNA_2_degr + 159 H+ + 159 Phosphate | several | - | - | -
b2560_mRNA_degr2 | b2560_mRNA_2_degr + 635 H2O → Orn_dim_inact + 126 AMP C10H12N5O7P + 155 CMP C9H12N3O8P + degradosome_inact + 177 GMP C10H12N5O8P + 635 H+ + 177 UMP C9H11N2O9P + UTP C9H11N2O15P3 | several | - | - | -
b2563_CONV2 | b2563_mRNA_2 → b2563_mRNA_1 | several | - | - | -
b2563_mRNA_degr1 | Orn_dim + 95 ATP C10H12N5O13P3 + b2563_mRNA_2 + degradosome + 95 H2O ⇌ 95 ADP C10H12N5O10P2 + b2563_mRNA_2_degr + 95 H+ + 95 Phosphate | several | - | - | -
b2563_mRNA_degr2 | b2563_mRNA_2_degr + 379 H2O → Orn_dim_inact + 97 AMP C10H12N5O7P + 82 CMP C9H12N3O8P + degradosome_inact + 114 GMP C10H12N5O8P + 379 H+ + 87 UMP C9H11N2O9P | several | - | - | -
b2564_CONV2 | b2564_mRNA_2 → b2564_mRNA_1 | several | - | - | -
b2564_mRNA_degr1 | Orn_dim + 183 ATP C10H12N5O13P3 + b2564_mRNA_2 + degradosome + 183 H2O ⇌ 183 ADP C10H12N5O10P2 + b2564_mRNA_2_degr + 183 H+ + 183 Phosphate | several | - | - | -
b2564_mRNA_degr2 | b2564_mRNA_2_degr + 731 H2O → Orn_dim_inact + 172 AMP C10H12N5O7P + ATP C10H12N5O13P3 + 192 CMP C9H12N3O8P + degradosome_inact + 221 GMP C10H12N5O8P + 731 H+ + 146 UMP C9H11N2O9P | several | - | - | -
b2565_CONV2 | b2565_mRNA_2 → b2565_mRNA_1 | several | - | - | -
b2565_mRNA_degr1 | Orn_dim + 182 ATP C10H12N5O13P3 + b2565_mRNA_2 + degradosome + 182 H2O ⇌ 182 ADP C10H12N5O10P2 + b2565_mRNA_2_degr + 182 H+ + 182 Phosphate | several | - | - | -
b2565_mRNA_degr2 | b2565_mRNA_2_degr + 728 H2O → Orn_dim_inact + 165 AMP C10H12N5O7P + 195 CMP C9H12N3O8P + degradosome_inact + 199 GMP C10H12N5O8P + 728 H+ + 170 UMP C9H11N2O9P | several | - | - | -
b2566_CONV2 | b2566_mRNA_2 → b2566_mRNA_1 | several | - | - | -
b2566_mRNA_degr1 | Orn_dim + 225 ATP C10H12N5O13P3 + b2566_mRNA_2 + degradosome + 225 H2O ⇌ 225 ADP C10H12N5O10P2 + b2566_mRNA_2_degr + 225 H+ + 225 Phosphate | several | - | - | -
b2566_mRNA_degr2 | b2566_mRNA_2_degr + 901 H2O → Orn_dim_inact + 236 AMP C10H12N5O7P + 229 CMP C9H12N3O8P + degradosome_inact + 244 GMP C10H12N5O8P + 901 H+ + 193 UMP C9H11N2O9P | several | - | - | -
b2567_CONV2 | b2567_mRNA_2 → b2567_mRNA_1 | several | - | - | -
b2567_mRNA_degr1 | Orn_dim + 170 ATP C10H12N5O13P3 + b2567_mRNA_2 + degradosome + 170 H2O ⇌ 170 ADP C10H12N5O10P2 + b2567_mRNA_2_degr + 170 H+ + 170 Phosphate | several | - | - | -
b2567_mRNA_degr2 | b2567_mRNA_2_degr + 680 H2O → Orn_dim_inact + 174 AMP C10H12N5O7P + ATP C10H12N5O13P3 + 161 CMP C9H12N3O8P + degradosome_inact + 184 GMP C10H12N5O8P + 680 H+ + 161 UMP C9H11N2O9P | several | - | - | -
b2570_CONV2 | b2570_mRNA_2 → b2570_mRNA_1 | several | - | - | -
b2570_mRNA_degr1 | Orn_dim + 119 ATP C10H12N5O13P3 + b2570_mRNA_2 + degradosome + 119 H2O ⇌ 119 ADP C10H12N5O10P2 + b2570_mRNA_2_degr + 119 H+ + 119 Phosphate | several | - | - | -
b2570_mRNA_degr2 | b2570_mRNA_2_degr + 475 H2O → Orn_dim_inact + 90 AMP C10H12N5O7P + 122 CMP C9H12N3O8P + degradosome_inact + 140 GMP C10H12N5O8P + 475 H+ + 124 UMP C9H11N2O9P | several | - | - | -
b2571_CONV2 | b2571_mRNA_2 → b2571_mRNA_1 | several | - | - | -
b2571_mRNA_degr1 | Orn_dim + 239 ATP C10H12N5O13P3 + b2571_mRNA_2 + degradosome + 239 H2O ⇌ 239 ADP C10H12N5O10P2 + b2571_mRNA_2_degr + 239 H+ + 239 Phosphate | several | - | - | -
b2571_mRNA_degr2 | b2571_mRNA_2_degr + 955 H2O → Orn_dim_inact + 227 AMP C10H12N5O7P + 249 CMP C9H12N3O8P + degradosome_inact + 237 GMP C10H12N5O8P + 955 H+ + 243 UMP C9H11N2O9P | several | - | - | -
b2572_CONV2 | b2572_mRNA_2 → b2572_mRNA_1 | several | - | - | -
b2572_mRNA_degr1 | Orn_dim + 162 ATP C10H12N5O13P3 + b2572_mRNA_2 + degradosome + 162 H2O ⇌ 162 ADP C10H12N5O10P2 + b2572_mRNA_2_degr + 162 H+ + 162 Phosphate | several | - | - | -
b2572_mRNA_degr2 | b2572_mRNA_2_degr + 650 H2O → Orn_dim_inact + 183 AMP C10H12N5O7P + 173 CMP C9H12N3O8P + degradosome_inact + 167 GMP C10H12N5O8P + 650 H+ + 128 UMP C9H11N2O9P | several | - | - | -
b2573_CONV2 | b2573_mRNA_2 → b2573_mRNA_1 | several | - | - | -
b2573_mRNA_degr1 | Orn_dim + 144 ATP C10H12N5O13P3 + b2573_mRNA_2 + degradosome + 144 H2O ⇌ 144 ADP C10H12N5O10P2 + b2573_mRNA_2_degr + 144 H+ + 144 Phosphate | several | - | - | -
b2573_mRNA_degr2 | b2573_mRNA_2_degr + 575 H2O → Orn_dim_inact + 145 AMP C10H12N5O7P + ATP C10H12N5O13P3 + 118 CMP C9H12N3O8P + degradosome_inact + 163 GMP C10H12N5O8P + 575 H+ + 149 UMP C9H11N2O9P | several | - | - | -
b2587_mRNA_degr1 | Orn_dim + 324 ATP C10H12N5O13P3 + b2587_mRNA_2 + degradosome + 324 H2O ⇌ 324 ADP C10H12N5O10P2 + b2587_mRNA_2_degr + 324 H+ + 324 Phosphate | several | - | - | -
b2587_mRNA_degr2 | b2587_mRNA_2_degr + 1298 H2O → Orn_dim_inact + 268 AMP C10H12N5O7P + ATP C10H12N5O13P3 + 286 CMP C9H12N3O8P + degradosome_inact + 347 GMP C10H12N5O8P + 1298 H+ + 397 UMP C9H11N2O9P | several | - | - | -
b2593_CONV2 | b2593_mRNA_2 → b2593_mRNA_1 | several | - | - | -
b2593_mRNA_degr1 | Orn_dim + 182 ATP C10H12N5O13P3 + b2593_mRNA_2 + degradosome + 182 H2O ⇌ 182 ADP C10H12N5O10P2 + b2593_mRNA_2_degr + 182 H+ + 182 Phosphate | several | - | - | -
b2593_mRNA_degr2 | b2593_mRNA_2_degr + 727 H2O → Orn_dim_inact + 148 AMP C10H12N5O7P + 181 CMP C9H12N3O8P + degradosome_inact + 219 GMP C10H12N5O8P + 727 H+ + 180 UMP C9H11N2O9P | several | - | - | -
b2594_CONV2 | b2594_mRNA_2 → b2594_mRNA_1 | several | - | - | -
b2594_mRNA_degr1 | Orn_dim + 245 ATP C10H12N5O13P3 + b2594_mRNA_2 + degradosome + 245 H2O ⇌ 245 ADP C10H12N5O10P2 + b2594_mRNA_2_degr + 245 H+ + 245 Phosphate | several | - | - | -
b2594_mRNA_degr2 | b2594_mRNA_2_degr + 980 H2O → Orn_dim_inact + 241 AMP C10H12N5O7P + ATP C10H12N5O13P3 + 247 CMP C9H12N3O8P + degradosome_inact + 271 GMP C10H12N5O8P + 980 H+ + 221 UMP C9H11N2O9P | several | - | - | -
b2599_mRNA_degr1 | Orn_dim + 290 ATP C10H12N5O13P3 + b2599_mRNA_2 + degradosome + 290 H2O ⇌ 290 ADP C10H12N5O10P2 + b2599_mRNA_2_degr + 290 H+ + 290 Phosphate | several | - | - | -
b2599_mRNA_degr2 | b2599_mRNA_2_degr + 1160 H2O → Orn_dim_inact + 307 AMP C10H12N5O7P + 287 CMP C9H12N3O8P + degradosome_inact + 284 GMP C10H12N5O8P + 1160 H+ + 283 UMP C9H11N2O9P | several | - | - | -
b2600_mRNA_degr1 | Orn_dim + 280 ATP C10H12N5O13P3 + b2600_mRNA_2 + degradosome + 280 H2O ⇌ 280 ADP C10H12N5O10P2 + b2600_mRNA_2_degr + 280 H+ + 280 Phosphate | several | - | - | -
b2600_mRNA_degr2 | b2600_mRNA_2_degr + 1121 H2O → Orn_dim_inact + 243 AMP C10H12N5O7P + 245 CMP C9H12N3O8P + degradosome_inact + 342 GMP C10H12N5O8P + 1121 H+ + 292 UMP C9H11N2O9P | several | - | - | -
b2601_mRNA_degr1 | Orn_dim + 267 ATP C10H12N5O13P3 + b2601_mRNA_2 + degradosome + 267 H2O ⇌ 267 ADP C10H12N5O10P2 + b2601_mRNA_2_degr + 267 H+ + 267 Phosphate | several | - | - | -
b2601_mRNA_degr2 | b2601_mRNA_2_degr + 1070 H2O → Orn_dim_inact + 266 AMP C10H12N5O7P + ATP C10H12N5O13P3 + 264 CMP C9H12N3O8P + degradosome_inact + 291 GMP C10H12N5O8P + 1070 H+ + 249 UMP C9H11N2O9P | several | - | - | -
b2606_CONV2 | b2606_mRNA_2 → b2606_mRNA_1 | several | - | - | -
b2606_mRNA_degr1 | Orn_dim + 87 ATP C10H12N5O13P3 + b2606_mRNA_2 + degradosome + 87 H2O ⇌ 87 ADP C10H12N5O10P2 + b2606_mRNA_2_degr + 87 H+ + 87 Phosphate | several | - | - | -
b2606_mRNA_degr2 | b2606_mRNA_2_degr + 347 H2O → Orn_dim_inact + 88 AMP C10H12N5O7P + 78 CMP C9H12N3O8P + degradosome_inact + 90 GMP C10H12N5O8P + 347 H+ + 92 UMP C9H11N2O9P | several | - | - | -
b2607_CONV2 | b2607_mRNA_2 → b2607_mRNA_1 | several | - | - | -
b2607_mRNA_degr1 | Orn_dim + 192 ATP C10H12N5O13P3 + b2607_mRNA_2 + degradosome + 192 H2O ⇌ 192 ADP C10H12N5O10P2 + b2607_mRNA_2_degr + 192 H+ + 192 Phosphate | several | - | - | -
b2607_mRNA_degr2 | b2607_mRNA_2_degr + 767 H2O → Orn_dim_inact + 192 AMP C10H12N5O7P + 179 CMP C9H12N3O8P + degradosome_inact + 231 GMP C10H12N5O8P + 767 H+ + 166 UMP C9H11N2O9P | several | - | - | -
b2608_CONV2 | b2608_mRNA_2 → b2608_mRNA_1 | several | - | - | -
b2608_fold_KJE_2 | GrpE_dim + b2608_m_DnaKJ_complex + H2O → DnaJ_dim_inact + RimM_DnaK_GrpE_complex + ADP C10H12N5O10P2 + H+ + Phosphate | several | - | - | -
b2608_fold_KJE_3 | RimM_DnaK_GrpE_complex + ATP C10H12N5O13P3 → DnaK_mono.ATP_inact + GrpE_dim_inact + RimM_mono | several | - | - | -
b2608_mRNA_degr1 | Orn_dim + 137 ATP C10H12N5O13P3 + b2608_mRNA_2 + degradosome + 137 H2O ⇌ 137 ADP C10H12N5O10P2 + b2608_mRNA_2_degr + 137 H+ + 137 Phosphate | several | - | - | -
b2608_mRNA_degr2 | b2608_mRNA_2_degr + 548 H2O → Orn_dim_inact + 145 AMP C10H12N5O7P + 121 CMP C9H12N3O8P + degradosome_inact + 148 GMP C10H12N5O8P + 548 H+ + 135 UMP C9H11N2O9P | several | - | - | -
b2609_CONV2 | b2609_mRNA_2 → b2609_mRNA_1 | several | - | - | -
b2609_mRNA_degr1 | Orn_dim + 62 ATP C10H12N5O13P3 + b2609_mRNA_2 + degradosome + 62 H2O ⇌ 62 ADP C10H12N5O10P2 + b2609_mRNA_2_degr + 62 H+ + 62 Phosphate | several | - | - | -
b2609_mRNA_degr2 | b2609_mRNA_2_degr + 248 H2O → Orn_dim_inact + 61 AMP C10H12N5O7P + ATP C10H12N5O13P3 + 64 CMP C9H12N3O8P + degradosome_inact + 64 GMP C10H12N5O8P + 248 H+ + 59 UMP C9H11N2O9P | several | - | - | -
b2614_CONV2 | b2614_mRNA_2 → b2614_mRNA_1 | several | - | - | -
b2614_fold_KJE_2 | GrpE_dim + b2614_m_DnaKJ_complex + H2O → DnaJ_dim_inact + GrpE_DnaK_GrpE_complex + ADP C10H12N5O10P2 + H+ + Phosphate | several | - | - | -
b2614_fold_KJE_3 | GrpE_DnaK_GrpE_complex + ATP C10H12N5O13P3 → DnaK_mono.ATP_inact + GrpE_dim_inact + GrpE_mono | several | - | - | -
b2614_mRNA_degr1 | Orn_dim + 148 ATP C10H12N5O13P3 + b2614_mRNA_2 + degradosome + 148 H2O ⇌ 148 ADP C10H12N5O10P2 + b2614_mRNA_2_degr + 148 H+ + 148 Phosphate | several | - | - | -
b2614_mRNA_degr2 | b2614_mRNA_2_degr + 593 H2O → Orn_dim_inact + 165 AMP C10H12N5O7P + ATP C10H12N5O13P3 + 121 CMP C9H12N3O8P + degradosome_inact + 178 GMP C10H12N5O8P + 593 H+ + 129 UMP C9H11N2O9P | several | - | - | -
b2697_CONV2 | b2697_mRNA_2 → b2697_mRNA_1 | several | - | - | -
b2697_mRNA_degr1 | Orn_dim + 657 ATP C10H12N5O13P3 + b2697_mRNA_2 + degradosome + 657 H2O ⇌ 657 ADP C10H12N5O10P2 + b2697_mRNA_2_degr + 657 H+ + 657 Phosphate | several | - | - | -
b2697_mRNA_degr2 | b2697_mRNA_2_degr + 2630 H2O → Orn_dim_inact + 626 AMP C10H12N5O7P + ATP C10H12N5O13P3 + 637 CMP C9H12N3O8P + degradosome_inact + 774 GMP C10H12N5O8P + 2630 H+ + 593 UMP C9H11N2O9P | several | - | - | -
b2741_CONV2 | b2741_mRNA_2 → b2741_mRNA_1 | several | - | - | -
b2741_mRNA_degr1 | Orn_dim + 248 ATP C10H12N5O13P3 + b2741_mRNA_2 + degradosome + 248 H2O ⇌ 248 ADP C10H12N5O10P2 + b2741_mRNA_2_degr + 248 H+ + 248 Phosphate | several | - | - | -
b2741_mRNA_degr2 | b2741_mRNA_2_degr + 992 H2O → Orn_dim_inact + 253 AMP C10H12N5O7P + ATP C10H12N5O13P3 + 225 CMP C9H12N3O8P + degradosome_inact + 292 GMP C10H12N5O8P + 992 H+ + 222 UMP C9H11N2O9P | several | - | - | -
b2742_CONV2 | b2742_mRNA_2 → b2742_mRNA_1 | several | - | - | -
b2742_mRNA_degr1 | Orn_dim + 285 ATP C10H12N5O13P3 + b2742_mRNA_2 + degradosome + 285 H2O ⇌ 285 ADP C10H12N5O10P2 + b2742_mRNA_2_degr + 285 H+ + 285 Phosphate | several | - | - | -
b2742_mRNA_degr2 | b2742_mRNA_2_degr + 1139 H2O → Orn_dim_inact + 312 AMP C10H12N5O7P + ATP C10H12N5O13P3 + 308 CMP C9H12N3O8P + degradosome_inact + 290 GMP C10H12N5O8P + 1139 H+ + 229 UMP C9H11N2O9P | several | - | - | -
b2743_mRNA_degr1 | Orn_dim + 155 ATP C10H12N5O13P3 + b2743_mRNA_2 + degradosome + 155 H2O ⇌ 155 ADP C10H12N5O10P2 + b2743_mRNA_2_degr + 155 H+ + 155 Phosphate | several | - | - | -
b2743_mRNA_degr2 | b2743_mRNA_2_degr + 619 H2O → Orn_dim_inact + 143 AMP C10H12N5O7P + 143 CMP C9H12N3O8P + degradosome_inact + 190 GMP C10H12N5O8P + 619 H+ + 144 UMP C9H11N2O9P | several | - | - | -
b2744_mRNA_degr1 | Orn_dim + 190 ATP C10H12N5O13P3 + b2744_mRNA_2 + degradosome + 190 H2O ⇌ 190 ADP C10H12N5O10P2 + b2744_mRNA_2_degr + 190 H+ + 190 Phosphate | several | - | - | -
b2744_mRNA_degr2 | b2744_mRNA_2_degr + 761 H2O → Orn_dim_inact + 156 AMP C10H12N5O7P + ATP C10H12N5O13P3 + 193 CMP C9H12N3O8P + degradosome_inact + 224 GMP C10H12N5O8P + 761 H+ + 188 UMP C9H11N2O9P | several | - | - | -
b2745_CONV2 | b2745_mRNA_2 → b2745_mRNA_1 | several | - | - | -
b2745_mRNA_degr1 | Orn_dim + 262 ATP C10H12N5O13P3 + b2745_mRNA_2 + degradosome + 262 H2O ⇌ 262 ADP C10H12N5O10P2 + b2745_mRNA_2_degr + 262 H+ + 262 Phosphate | several | - | - | -
b2745_mRNA_degr2 | b2745_mRNA_2_degr + 1049 H2O → Orn_dim_inact + 261 AMP C10H12N5O7P + ATP C10H12N5O13P3 + 238 CMP C9H12N3O8P + degradosome_inact + 310 GMP C10H12N5O8P + 1049 H+ + 240 UMP C9H11N2O9P | several | - | - | -
b2779_CONV2 | b2779_mRNA_2 → b2779_mRNA_1 | several | - | - | -
b2779_mRNA_degr1 | Orn_dim + 324 ATP C10H12N5O13P3 + b2779_mRNA_2 + degradosome + 324 H2O ⇌ 324 ADP C10H12N5O10P2 + b2779_mRNA_2_degr + 324 H+ + 324 Phosphate | several | - | - | -
b2779_mRNA_degr2 | b2779_mRNA_2_degr + 1298 H2O → Orn_dim_inact + 354 AMP C10H12N5O7P + 320 CMP C9H12N3O8P + degradosome_inact + 334 GMP C10H12N5O8P + 1298 H+ + 291 UMP C9H11N2O9P | several | - | - | -
b2780_CONV2 | b2780_mRNA_2 → b2780_mRNA_1 | several | - | - | -
b2780_fold_KJE_2 | GrpE_dim + b2780_m_DnaKJ_complex + H2O → DnaJ_dim_inact + PyrG_DnaK_GrpE_complex + ADP C10H12N5O10P2 + H+ + Phosphate | several | - | - | -
b2780_fold_KJE_3 | PyrG_DnaK_GrpE_complex + ATP C10H12N5O13P3 → DnaK_mono.ATP_inact + GrpE_dim_inact + PyrG_mono | several | - | - | -
b2780_mRNA_degr1 | Orn_dim + 409 ATP C10H12N5O13P3 + b2780_mRNA_2 + degradosome + 409 H2O ⇌ 409 ADP C10H12N5O10P2 + b2780_mRNA_2_degr + 409 H+ + 409 Phosphate | several | - | - | -
b2780_mRNA_degr2 | b2780_mRNA_2_degr + 1637 H2O → Orn_dim_inact + 397 AMP C10H12N5O7P + ATP C10H12N5O13P3 + 406 CMP C9H12N3O8P + degradosome_inact + 444 GMP C10H12N5O8P + 1637 H+ + 390 UMP C9H11N2O9P | several | - | - | -
b2785_CONV2 | b2785_mRNA_2 → b2785_mRNA_1 | several | - | - | -
b2785_mRNA_degr1 | Orn_dim + 325 ATP C10H12N5O13P3 + b2785_mRNA_2 + degradosome + 325 H2O ⇌ 325 ADP C10H12N5O10P2 + b2785_mRNA_2_degr + 325 H+ + 325 Phosphate | several | - | - | -
b2785_mRNA_degr2 | b2785_mRNA_2_degr + 1301 H2O → Orn_dim_inact + 330 AMP C10H12N5O7P + ATP C10H12N5O13P3 + 321 CMP C9H12N3O8P + degradosome_inact + 349 GMP C10H12N5O8P + 1301 H+ + 301 UMP C9H11N2O9P | several | - | - | -
b2790_CONV2 | b2790_mRNA_2 → b2790_mRNA_1 | several | - | - | -
b2790_mRNA_degr1 | Orn_dim + 112 ATP C10H12N5O13P3 + b2790_mRNA_2 + degradosome + 112 H2O ⇌ 112 ADP C10H12N5O10P2 + b2790_mRNA_2_degr + 112 H+ + 112 Phosphate | several | - | - | -
b2790_mRNA_degr2 | b2790_mRNA_2_degr + 449 H2O → Orn_dim_inact + 107 AMP C10H12N5O7P + 100 CMP C9H12N3O8P + degradosome_inact + 137 GMP C10H12N5O8P + 449 H+ + 106 UMP C9H11N2O9P | several | - | - | -
b2791_CONV2 | b2791_mRNA_2 → b2791_mRNA_1 | several | - | - | -
b2791_mRNA_degr1 | Orn_dim + 195 ATP C10H12N5O13P3 + b2791_mRNA_2 + degradosome + 195 H2O ⇌ 195 ADP C10H12N5O10P2 + b2791_mRNA_2_degr + 195 H+ + 195 Phosphate | several | - | - | -
b2791_mRNA_degr2 | b2791_mRNA_2_degr + 781 H2O → Orn_dim_inact + 184 AMP C10H12N5O7P + 196 CMP C9H12N3O8P + degradosome_inact + 227 GMP C10H12N5O8P + 781 H+ + 175 UMP C9H11N2O9P | several | - | - | -
b2792_CONV2 | b2792_mRNA_2 → b2792_mRNA_1 | several | - | - | -
b2792_mRNA_degr1 | Orn_dim + 82 ATP C10H12N5O13P3 + b2792_mRNA_2 + degradosome + 82 H2O ⇌ 82 ADP C10H12N5O10P2 + b2792_mRNA_2_degr + 82 H+ + 82 Phosphate | several | - | - | -
b2792_mRNA_degr2 | b2792_mRNA_2_degr + 329 H2O → Orn_dim_inact + 77 AMP C10H12N5O7P + ATP C10H12N5O13P3 + 87 CMP C9H12N3O8P + degradosome_inact + 86 GMP C10H12N5O8P + 329 H+ + 79 UMP C9H11N2O9P | several | - | - | -
b2794_CONV2 | b2794_mRNA_2 → b2794_mRNA_1 | several | - | - | -
b2794_mRNA_degr1 | Orn_dim + 212 ATP C10H12N5O13P3 + b2794_mRNA_2 + degradosome + 212 H2O ⇌ 212 ADP C10H12N5O10P2 + b2794_mRNA_2_degr + 212 H+ + 212 Phosphate | several | - | - | -
b2794_mRNA_degr2 | b2794_mRNA_2_degr + 848 H2O → Orn_dim_inact + 219 AMP C10H12N5O7P + ATP C10H12N5O13P3 + 208 CMP C9H12N3O8P + degradosome_inact + 207 GMP C10H12N5O8P + 848 H+ + 214 UMP C9H11N2O9P | several | - | - | -
b2796_mRNA_degr1 | Orn_dim + 322 ATP C10H12N5O13P3 + b2796_mRNA_2 + degradosome + 322 H2O ⇌ 322 ADP C10H12N5O10P2 + b2796_mRNA_2_degr + 322 H+ + 322 Phosphate | several | - | - | -
b2796_mRNA_degr2 | b2796_mRNA_2_degr + 1289 H2O → Orn_dim_inact + 276 AMP C10H12N5O7P + ATP C10H12N5O13P3 + 345 CMP C9H12N3O8P + degradosome_inact + 330 GMP C10H12N5O8P + 1289 H+ + 338 UMP C9H11N2O9P | several | - | - | -
b2797_mRNA_degr1 | Orn_dim + 342 ATP C10H12N5O13P3 + b2797_mRNA_2 + degradosome + 342 H2O ⇌ 342 ADP C10H12N5O10P2 + b2797_mRNA_2_degr + 342 H+ + 342 Phosphate | several | - | - | -
b2797_mRNA_degr2 | b2797_mRNA_2_degr + 1367 H2O → Orn_dim_inact + 310 AMP C10H12N5O7P + 355 CMP C9H12N3O8P + degradosome_inact + 397 GMP C10H12N5O8P + 1367 H+ + 306 UMP C9H11N2O9P | several | - | - | -
b2818_mRNA_degr1 | Orn_dim + 333 ATP C10H12N5O13P3 + b2818_mRNA_2 + degradosome + 333 H2O ⇌ 333 ADP C10H12N5O10P2 + b2818_mRNA_2_degr + 333 H+ + 333 Phosphate | several | - | - | -
b2818_mRNA_degr2 | b2818_mRNA_2_degr + 1331 H2O → Orn_dim_inact + 324 AMP C10H12N5O7P + 322 CMP C9H12N3O8P + degradosome_inact + 377 GMP C10H12N5O8P + GTP C10H12N5O14P3 + 1331 H+ + 308 UMP C9H11N2O9P | several | - | - | -
b2838_mRNA_degr1 | Orn_dim + 315 ATP C10H12N5O13P3 + b2838_mRNA_2 + degradosome + 315 H2O ⇌ 315 ADP C10H12N5O10P2 + b2838_mRNA_2_degr + 315 H+ + 315 Phosphate | several | - | - | -
b2838_mRNA_degr2 | b2838_mRNA_2_degr + 1262 H2O → Orn_dim_inact + 277 AMP C10H12N5O7P + ATP C10H12N5O13P3 + 304 CMP C9H12N3O8P + degradosome_inact + 366 GMP C10H12N5O8P + 1262 H+ + 315 UMP C9H11N2O9P | several | - | - | -
b2874_mRNA_degr1 | Orn_dim + 233 ATP C10H12N5O13P3 + b2874_mRNA_2 + degradosome + 233 H2O ⇌ 233 ADP C10H12N5O10P2 + b2874_mRNA_2_degr + 233 H+ + 233 Phosphate | several | - | - | -
b2874_mRNA_degr2 | b2874_mRNA_2_degr + 932 H2O → Orn_dim_inact + 248 AMP C10H12N5O7P + ATP C10H12N5O13P3 + 201 CMP C9H12N3O8P + degradosome_inact + 257 GMP C10H12N5O8P + 932 H+ + 226 UMP C9H11N2O9P | several | - | - | -
b2890_CONV2 | b2890_mRNA_2 → b2890_mRNA_1 | several | - | - | -
b2890_mRNA_degr1 | Orn_dim + 379 ATP C10H12N5O13P3 + b2890_mRNA_2 + degradosome + 379 H2O ⇌ 379 ADP C10H12N5O10P2 + b2890_mRNA_2_degr + 379 H+ + 379 Phosphate | several | - | - | -
b2890_mRNA_degr2 | b2890_mRNA_2_degr + 1517 H2O → Orn_dim_inact + 376 AMP C10H12N5O7P + 402 CMP C9H12N3O8P + degradosome_inact + 404 GMP C10H12N5O8P + 1517 H+ + 336 UMP C9H11N2O9P | several | - | - | -
b2891_CONV2 | b2891_mRNA_2 → b2891_mRNA_1 | several | - | - | -
b2891_mRNA_degr1 | Orn_dim + 274 ATP C10H12N5O13P3 + b2891_mRNA_2 + degradosome + 274 H2O ⇌ 274 ADP C10H12N5O10P2 + b2891_mRNA_2_degr + 274 H+ + 274 Phosphate | several | - | - | -
b2891_mRNA_degr2 | b2891_mRNA_2_degr + 1098 H2O → Orn_dim_inact + 286 AMP C10H12N5O7P + ATP C10H12N5O13P3 + 274 CMP C9H12N3O8P + degradosome_inact + 314 GMP C10H12N5O8P + 1098 H+ + 224 UMP C9H11N2O9P | several | - | - | -
b2892_CONV2 | b2892_mRNA_2 → b2892_mRNA_1 | several | - | - | -
b2892_mRNA_degr1 | Orn_dim + 433 ATP C10H12N5O13P3 + b2892_mRNA_2 + degradosome + 433 H2O ⇌ 433 ADP C10H12N5O10P2 + b2892_mRNA_2_degr + 433 H+ + 433 Phosphate | several | - | - | -
b2892_mRNA_degr2 | b2892_mRNA_2_degr + 1733 H2O → Orn_dim_inact + 364 AMP C10H12N5O7P + 449 CMP C9H12N3O8P + degradosome_inact + 533 GMP C10H12N5O8P + 1733 H+ + 388 UMP C9H11N2O9P | several | - | - | -
b2893_CONV2 | b2893_mRNA_2 → b2893_mRNA_1 | several | - | - | -
b2893_mRNA_degr1 | Orn_dim + 177 ATP C10H12N5O13P3 + b2893_mRNA_2 + degradosome + 177 H2O ⇌ 177 ADP C10H12N5O10P2 + b2893_mRNA_2_degr + 177 H+ + 177 Phosphate | several | - | - | -
b2893_mRNA_degr2 | b2893_mRNA_2_degr + 710 H2O → Orn_dim_inact + 202 AMP C10H12N5O7P + ATP C10H12N5O13P3 + 156 CMP C9H12N3O8P + degradosome_inact + 188 GMP C10H12N5O8P + 710 H+ + 164 UMP C9H11N2O9P | several | - | - | -
b2913_fold_KJE_2 | GrpE_dim + b2913_m_DnaKJ_complex + H2O → DnaJ_dim_inact + SerA_DnaK_GrpE_complex + ADP C10H12N5O10P2 + H+ + Phosphate | several | - | - | -
b2913_fold_KJE_3 | SerA_DnaK_GrpE_complex + ATP C10H12N5O13P3 → DnaK_mono.ATP_inact + GrpE_dim_inact + SerA_mono | several | - | - | -
b2913_mRNA_degr1 | Orn_dim + 308 ATP C10H12N5O13P3 + b2913_mRNA_2 + degradosome + 308 H2O ⇌ 308 ADP C10H12N5O10P2 + b2913_mRNA_2_degr + 308 H+ + 308 Phosphate | several | - | - | -